One subsystem of Path2Models BMID000000142442, a genome-scale metabolic model of Bacillus anthracis str. H9401: 2 reactions and 2 genes.
The model assigns no subsystems; reactions are grouped by the KEGG pathway of their KEGG reaction, so a group may be only a fragment of its pathway. Arrows are two-way because the pipeline did not curate directions.

1. Penicillin amidohydrolase, EC 3.5.1.11
   H2O + penicillin <-> 6-aminopenicillanic acid zwitterion + fatty acid anion  (intracellular)
   Genes: H9401_3168

2. Penicillin hydrolase, EC 3.5.2.6
   H2O + penicillin <-> penicilloic acid  (intracellular)
   Genes: H9401_2382

Genes: H9401_3168, H9401_2382

Subsystem: Penicillin and cephalosporin biosynthesis